iCTH669 (jonathanrsr/ChE-411-Project): genome-scale metabolic model of an organism or community that the file does not name
File iCTH669_wo_GLGC.sbml in the GitHub repository jonathanrsr/ChE-411-Project.
This genome-scale model of Clostridium thermocellum is built upon the genome-scale model iCBI655 presented in:
Title: Development of a Genome-Scale Metabolic Model of Clostridium thermocellum and Its Applications for Integration of Multi-Omics Datasets and Computational Strain Design
Authors: Garcia, Sergio; Thompson, R. Adam; Giannone, Richard J.; Dash, Satyakam; Maranas, Costas D.; and Trinh, Cong T.
Journal: Fronteirs in Bioengineering and Biotechnology
This new model is named iCTH669, as indicated above.
KEGG genome identifier: T01933
KEGG genome name: Hungateiclostridium thermocellum DSM 1313 (Clostridium thermocellum DSM 1313)
NCBI genome accession: NC_017304

The model has 914 reactions, 837 metabolites and 669 genes. Metabolites by compartment: cytosol 761, extracellular space 76.
The model file names no subsystems; reactions are grouped by the subsystem or pathway that their identifiers have in BiGG, VMH, KEGG or MetaCyc, so a group may be only a fragment of its pathway.

Subsystems (reactions, genes):
- Exchange and demand reactions: 79, 0
- Nucleotide Salvage Pathway: 67, 30
- Reactions with no subsystem: 65, 119
- Cofactor and Prosthetic Group Biosynthesis: 65, 77
- Transport: 58, 81
- Cell Envelope Biosynthesis: 46, 34
- Alternate Carbon Metabolism: 30, 28
- Arginine and proline metabolism: 24, 26
- tRNA charging: 20, 21
- Pyrimidine metabolism: 18, 5
- Purine and Pyrimidine Biosynthesis: 17, 18
- Transport, extracellular: 16, 15
- Glycolysis / Gluconeogenesis: 14, 20
- Histidine metabolism: 14, 15
- Tyrosine, Tryptophan, and Phenylalanine Metabolism: 13, 18
- Valine, leucine, and isoleucine metabolism: 12, 12
- Cysteine Metabolism: 11, 14
- Membrane Lipid Metabolism: 11, 7
- Methionine Metabolism: 10, 11
- Phenylalanine, tyrosine and tryptophan biosynthesis: 10, 12
- Biotin metabolism: 10, 6
- Folate biosynthesis: 8, 4
- Threonine and Lysine Metabolism: 8, 11
- Folate Metabolism: 8, 7
- ATP-driven transport: 8, 7
- Fructose and mannose metabolism: 7, 7
- Valine, leucine and isoleucine biosynthesis: 7, 7
- Limonene and pinene degradation: 7, 8
- Pyruvate metabolism: 6, 6
- Amino sugar and nucleotide sugar metabolism: 6, 7
- Fatty acid biosynthesis: 6, 10
- Naphthalene degradation: 6, 4
- Citric Acid Cycle: 5, 7
- Alanine and Aspartate Metabolism: 5, 12
- Glycine, serine and threonine metabolism: 5, 8
- Purine metabolism: 5, 6
- Pantothenate and CoA biosynthesis: 5, 4
- One carbon pool by folate: 5, 4
- Propanoate metabolism: 5, 11
- Pentose phosphate pathway: 5, 7
- Phenylalanine metabolism: 5, 4
- Nicotinate and nicotinamide metabolism: 5, 3
- Peptidoglycan biosynthesis: 5, 2
- Complex Alcohol Metabolism: 5, 2
- Glutamate metabolism: 4, 21
- NAD Metabolism: 4, 5
- Glycine and Serine Metabolism: 4, 5
- Aminosugar metabolism: 4, 9
- Thiamine metabolism: 4, 4
- Glycerophospholipid metabolism: 4, 3
- Butanoate metabolism: 4, 7
- Amino Acid Metabolism: 4, 6
- Lysine biosynthesis: 4, 4
- Valine, leucine and isoleucine degradation: 4, 2
- Peptidoglycan Metabolism: 4, 6
- Biosynthesis of steroids: 4, 5
- Anaplerotic Reactions: 3, 2
- Central Metabolism: 3, 15
- Citrate cycle (TCA cycle): 3, 4
- Galactose metabolism: 3, 3
- Glycerolipid metabolism: 3, 2
- Cysteine and methionine metabolism: 3, 3
- Terpenoid backbone biosynthesis: 3, 4
- Drug metabolism - other enzymes: 3, 3
- Nucleotide Metabolism: 2, 2
- Nucleotides: 2, 3
- Pentose and glucuronate interconversions: 2, 2
- Energy Metabolism: 2, 2
- Tryptophan metabolism: 2, 1
- Porphyrin and chlorophyll metabolism: 2, 2
- Riboflavin metabolism: 2, 2
- Benzoate degradation: 2, 3
- Aminobenzoate degradation: 2, 5
- Vitamins and Cofactor Biosynthesis: 2, 1
- Tropane, piperidine and pyridine alkaloid biosynthesis: 2, 5
- Bisphenol degradation: 2, 4
- Cofactor biosynthesis: Thiamine (B1): 2, 4
- Lipopolysaccharide Biosynthesis / Recycling: 2, 1
- Methanogenesis: 2, 3
- Methane metabolism: 2, 2
- Starch and sucrose metabolism: 2, 1
- Glycolysis / Gluconeogenesis;Alanine and aspartate metabolism: 1, 3
- Aminosugars metabolism: 1, 1
- UREA CYCLE: 1, 3
- Nitrite metabolism: 1, 1
- Alanine, aspartate and glutamate metabolism: 1, 1
- Glyoxylate Metabolism: 1, 1
- superpathway of L-methionine biosynthesis (by sulfhydrylation): 1, 0
- Sulfur metabolism: 1, 2
- Cellulose Metabolism: 1, 1
- Methionine and cysteine metabolism: 1, 1
- N-Glycan biosynthesis: 1, 3
- Methylglyoxal Metabolism: 1, 1
- Zeatin biosynthesis: 1, 1
- Fatty acid activation: 1, 1
- Glycine, serine and threonine metabolism;Lysine biosynthesis: 1, 2
- Murein Biosynthesis: 1, 2
- Pyrimidine Biosynthesis: 1, 2
- Glyoxylate and dicarboxylate metabolism: 1, 1
- Urea cycle and metabolism of amino groups: 1, 1
- Oxidative Phosphorylation: 1, 2
- Cholesterol metabolism: 1, 1
- L-lysine biosynthesis I: 1, 1
- Urea cycle/amino group metabolism: 1, 1
- Carbohydrate Metabolism: 1, 0
- Cofactor and Prosthetic Group Biosynthesis, Pantothenate and CoA Biosynthesis: 1, 1
- Penicillin and cephalosporin biosynthesis: 1, 1
- Energy Production and Conversion: 1, 2
- Lysine degradation: 1, 1
- Sphingolipid metabolism: 1, 1
- Purine metabolism (De novo): 1, 1
- CoA Biosynthesis: 1, 1
- Tetrahydrobiopterin: 1, 1
- gallate degradation II: 1, 3
- lactose degradation II: 1, 1
- Tyrosine metabolism: 1, 1
- Cyanoamino acid metabolism: 1, 3
- Stilbene, coumarine and lignin biosynthesis: 1, 3
- Respiration: 1, 2
- Cofactor biosynthesis: Vitamin B6: 1, 1
- Vitamin B12 metabolism: 1, 1
- Phenylpropanoid biosynthesis: 1, 1
- Caprolactam degradation: 1, 4
- thiazole biosynthesis II (aerobic bacteria): 1, 1
- molybdenum cofactor biosynthesis: 1, 1
- Fatty acid synthesis: 1, 2
- Geraniol degradation: 1, 1
- ribose phosphorylation: 1, 1
- Hydrogen production: 1, 8
- iron reduction and absorption: 1, 0
- Aromatic Compounds Degradation, Phenylacetyl CoA Catabolom: 1, 0
- Biosynthesis of unsaturated fatty acids: 1, 0
- Teichoic acid biosynthesis: 1, 0
- Biomass and maintenance functions: 1, 4
- sedoheptulose bisphosphate bypass: 1, 1
- Alternate Carbon and Nitrogen source, D Amino acids Metabolism: 1, 0
- Redox Metabolism: 1, 0
- Cofactor biosynthesis: Biotin biosynthesis: 1, 2
- Photosynthesis: 1, 1
- (aminomethyl)phosphonate degradation: 1, 1
- Transport of unknown mechanism: 1, 1
- Exchange Flux: 1, 0

Biomass reaction C. therm biomass objective function for cellulose grown cultures, protein content: 0.467783 L Alanyl tRNA c + 0.145908 L Arginyl tRNA c + 0.195193 Asn tRNAAsn c + 0.26154 L Aspartyl tRNAAsp c + 0.0594773 L Cysteinyl tRNACys c + 0.311982 L Glutamyl tRNA Glu c + 0.105122 Gln tRNAGln c + 0.60835 Glycyl tRNAGly c + 0.0546745 L Histidyl tRNAHis c + 0.392866 L Isoleucyl tRNAIle c + 0.400734 L Leucyl tRNA c + 0.374779 L Lysine tRNA Lys c + 0.100388 L Methionyl tRNA c + 0.151182 L Phenylalanyl tRNAPhe c + 0.182683 L Prolyl tRNAPro c + 0.358621 L Seryl tRNASer c + 0.26109 L Threonyl tRNAThr c + 0.0250222 L Tryptophanyl tRNATrp c + 0.136086 L Tyrosyl tRNATyr c + 0.375451 L Valyl tRNAVal c => biomass sub-pseudometabolite, protein component + 0.467783 tRNAAla_c + 0.145908 tRNAArg_c + 0.195193 tRNAAsn_c + 0.26154 tRNAAsp_c + 0.0594773 tRNACys_c + 0.311982 tRNA Glu c + 0.105122 tRNAGln_c + 0.60835 tRNAGly_c + 0.0546745 tRNAHis_c + 0.392866 tRNAIle_c + 0.400734 tRNALeu_c + 0.374779 tRNALys_c + 0.100388 tRNAMet_c + 0.151182 tRNAPhe_c + 0.182683 tRNAPro_c + 0.358621 tRNASer_c + 0.26109 tRNAThr_c + 0.0250222 tRNATrp_c + 0.136086 tRNATyr_c + 0.375451 tRNAVal_c

Biomass reaction C. therm biomass objective function for cellulose grown cultures, neucleic acid synthesis: 0.0269389 dATP_c + 0.0160814 dCTP_c + 0.0141142 dGTP_c + 0.0277426 TTP_c + 0.0422611 CTP_c + 0.0371285 GTP_c + 0.0658497 UTP_c + 0.23861 H2O_c + 0.299626 ATP_c => 0.26339 AMP_c + 0.502 H plus c + 0.502 PPi_c + biomass sub-pseudometabolite, neucleic acid component